Gut microbiome atlas model msp_0906: Citrate cycle (TCA cycle)
Organism: [Clostridium] sp. 2789STDY5834924 (metagenomic species pangenome msp_0906)
7 reactions.
The model file names no subsystems; reactions are grouped by the subsystem or pathway that their identifiers have in BiGG, VMH, KEGG or MetaCyc, so a group may be only a fragment of its pathway.

1. Pyruvate:carbon-dioxide ligase (ADP-forming) (rxn00250), EC 6.4.1.1
   ATP + Pyruvate + H2CO3 <-> ADP + Phosphate + Oxaloacetate + H+  (cytosol)

2. Isocitrate:NAD+ oxidoreductase (decarboxylating) (rxn00505), EC 1.1.1.41, 1.1.1.286
   NAD + Isocitrate -> NADH + CO2 + 2-Oxoglutarate  (cytosol)

3. 2-oxoglutarate:ferredoxin oxidoreductase (decarboxylating) (rxn14048), EC 1.2.7.3
   CoA + 2-Oxoglutarate + 2 Oxidizedferredoxin -> CO2 + 2 H+ + Succinyl-CoA + 2 Reducedferredoxin  (cytosol)

4. (S)-Malate hydro-lyase (rxn00799), EC 4.2.1.2
   L-Malate <-> H2O + Fumarate  (cytosol)

5. Succinate:ubiquinone oxidoreductase (rxn06109), EC 1.3.5.1
   Succinate + Q <-> Fumarate + QH2  (cytosol)

6. citrate hydro-lyase (rxn00974), EC 4.2.1.3, 4.2.1.4
   Citrate <-> H2O + cis-Aconitate  (cytosol)

7. isocitrate hydro-lyase (rxn01388), EC 4.2.1.3
   Isocitrate <-> H2O + cis-Aconitate  (cytosol)